Nucleotide metabolism - Chryseobacterium cucumeris
KEGG pathway ccuc01232
Organism: Chryseobacterium cucumeris (Prokaryotes > Bacteria > Bacteroidota > Chryseobacterium)
The steps and any description are KEGG's general ones. This genome's genes are matched to them by orthology.
Only part of this genome's gene assignments is listed here.
Class: Pathway map

Guanine ribonucleotide biosynthesis, IMP => GDP,GTP (module M00050, complete in this genome)
1) IMP => Xanthosine 5'-phosphate. IMP + NAD+ + H2O <=> Xanthosine 5'-phosphate + NADH + H+ (R01130, EC 1.1.1.205). Catalysed by IMP dehydrogenase: guaB (JNG87_02950).
2) Xanthosine 5'-phosphate => GMP. ATP + Xanthosine 5'-phosphate + Ammonia <=> AMP + Diphosphate + GMP (R01230, EC 6.3.5.2). Catalysed by GMP synthase (glutamine-hydrolysing): guaA (JNG87_10325). Alternatively: ATP + Xanthosine 5'-phosphate + L-Glutamine + H2O <=> AMP + Diphosphate + GMP + L-Glutamate (R01231, EC 6.3.5.2). Catalysed by GMP synthase (glutamine-hydrolysing): guaA.
3) GMP <=> GDP. ATP + GMP <=> ADP + GDP (R00332, EC 2.7.4.8). Catalysed by guanylate kinase: gmk (JNG87_01275).
4) GDP <=> GTP. ATP + GDP <=> ADP + GTP (R00330, EC 2.7.4.6). Catalysed by nucleoside-diphosphate kinase: JNG87_06920.

Adenine ribonucleotide biosynthesis, IMP => ADP,ATP (module M00049, complete in this genome)
1) IMP => N6-(1,2-Dicarboxyethyl)-AMP. GTP + IMP + L-Aspartate <=> GDP + Orthophosphate + N6-(1,2-Dicarboxyethyl)-AMP (R01135, EC 6.3.4.4). Catalysed by adenylosuccinate synthase: JNG87_02465.
2) N6-(1,2-Dicarboxyethyl)-AMP => AMP. Reaction R01083.
3) AMP <=> ADP. Reaction R00127 or R00333.
4) ADP <=> ATP. ATP + NDP <=> ADP + Nucleoside triphosphate (R00331, EC 2.7.4.6). Catalysed by nucleoside-diphosphate kinase: JNG87_06920.

Deoxyribonucleotide biosynthesis, ADP/GDP/CDP/UDP => dATP/dGTP/dCTP/dUTP (module M00053, partly present)
1) ADP => dADP. Reaction R02017.
2) dADP <=> dATP. ATP + dADP <=> ADP + dATP (R01137, EC 2.7.4.6). Catalysed by nucleoside-diphosphate kinase: JNG87_06920.
3) New starting compound: GDP => dGDP. Reaction R02019.
4) dGDP <=> dGTP. ATP + dGDP <=> ADP + dGTP (R01857, EC 2.7.4.6). Catalysed by nucleoside-diphosphate kinase: JNG87_06920.
5) New starting compound: CDP => dCDP. Reaction R02024.
6) dCDP <=> dCTP. ATP + dCDP <=> ADP + dCTP (R02326, EC 2.7.4.6). Catalysed by nucleoside-diphosphate kinase: JNG87_06920.
7) New starting compound: UDP <=> dUDP. Reaction R02018.
8) dUDP <=> dUTP. ATP + dUDP <=> ADP + dUTP (R02331, EC 2.7.4.6). Catalysed by nucleoside-diphosphate kinase: JNG87_06920.

Adenine ribonucleotide degradation, AMP => Urate (module M00958, partly present)
1) AMP => IMP. Reaction R00181.
2) IMP => Inosine. IMP + H2O <=> Inosine + Orthophosphate (R01126, EC 3.1.3.5). Catalysed by 5'-nucleotidase: JNG87_01460; 5'/3'-nucleotidase: surE (JNG87_05100).
3) From the substrate of step 1: AMP => Adenosine. AMP + H2O <=> Adenosine + Orthophosphate (R00183, EC 3.1.3.5). Catalysed by 5'-nucleotidase: JNG87_01460; 5'/3'-nucleotidase: surE.
4) Adenosine => Inosine. Adenosine + H2O <=> Inosine + Ammonia (R01560, EC 3.5.4.4). Catalysed by adenosine deaminase CECR1: JNG87_15250.
5) Inosine <=> Hypoxanthine. Inosine + Orthophosphate <=> Hypoxanthine + alpha-D-Ribose 1-phosphate (R01863, EC 2.4.2.1). Catalysed by purine-nucleoside phosphorylase: JNG87_02025; purine-nucleoside phosphorylase: deoD (JNG87_09260).
6) Hypoxanthine => Xanthine. Reaction R01768 or R01769.
7) Xanthine => Urate. Reaction R02103 or R02107.

Guanine ribonucleotide degradation, GMP => Urate (module M00959, partly present)
1) GMP => Guanosine. GMP + H2O <=> Guanosine + Orthophosphate (R01227, EC 3.1.3.5). Catalysed by 5'-nucleotidase: JNG87_01460; 5'/3'-nucleotidase: surE.
2) Guanosine <=> Guanine. Guanosine + Orthophosphate <=> Guanine + alpha-D-Ribose 1-phosphate (R02147, EC 2.4.2.1). Catalysed by purine-nucleoside phosphorylase: JNG87_02025; purine-nucleoside phosphorylase: deoD.
3) Guanine => Xanthine. Reaction R01676.
4) Xanthine => Urate. Reaction R02103 or R02107.

Further reactions
* dTDP <=> dTTP. ATP + dTDP <=> ADP + dTTP (R02093, EC 2.7.4.6). Catalysed by nucleoside-diphosphate kinase: JNG87_06920.
* UDP <=> UTP. ATP + UDP <=> ADP + UTP (R00156, EC 2.7.4.6). Catalysed by nucleoside-diphosphate kinase: JNG87_06920.
* CTP <=> CDP. ATP + CDP <=> ADP + CTP (R00570, EC 2.7.4.6). Catalysed by nucleoside-diphosphate kinase: JNG87_06920.
* dGMP => Deoxyguanosine. dGMP + H2O <=> Deoxyguanosine + Orthophosphate (R01968, EC 3.1.3.5). Catalysed by 5'-nucleotidase: JNG87_01460; 5'/3'-nucleotidase: surE.
* Deoxyguanosine <=> Guanine. Deoxyguanosine + Orthophosphate <=> Guanine + 2-Deoxy-D-ribose 1-phosphate (R01969, EC 2.4.2.1). Catalysed by purine-nucleoside phosphorylase: JNG87_02025; purine-nucleoside phosphorylase: deoD.
* dGMP <=> dGDP. ATP + dGMP <=> ADP + dGDP (R02090, EC 2.7.4.8). Catalysed by guanylate kinase: gmk.
* Uracil => UMP. UMP + Diphosphate <=> Uracil + 5-Phospho-alpha-D-ribose 1-diphosphate (R00966, EC 2.4.2.9). Catalysed by uracil phosphoribosyltransferase: upp (JNG87_00905).
* UMP => Uridine. UMP + H2O <=> Uridine + Orthophosphate (R00963, EC 3.1.3.5). Catalysed by 5'-nucleotidase: JNG87_01460; 5'/3'-nucleotidase: surE.
* Uridine => UMP. ATP + Uridine <=> ADP + UMP (R00964, EC 2.7.1.48). Catalysed by uridine kinase: udk (JNG87_20230).
* Uridine => UMP. GTP + Uridine <=> GDP + UMP (R00968, EC 2.7.1.48). Catalysed by uridine kinase: udk.
* CMP => Cytidine. CMP + H2O <=> Cytidine + Orthophosphate (R00511, EC 3.1.3.5). Catalysed by 5'-nucleotidase: JNG87_01460; 5'/3'-nucleotidase: surE.
* Cytidine => CMP. ATP + Cytidine <=> ADP + CMP (R00513, EC 2.7.1.48). Catalysed by uridine kinase: udk.
* CMP <=> CDP. ATP + CMP <=> ADP + CDP (R00512, EC 2.7.4.25). Catalysed by CMP/dCMP kinase: JNG87_06050.
* Cytidine => CMP. GTP + Cytidine <=> GDP + CMP (R00517, EC 2.7.1.48). Catalysed by uridine kinase: udk.
* dUMP => Deoxyuridine. dUMP + H2O <=> Deoxyuridine + Orthophosphate (R02102, EC 3.1.3.5). Catalysed by 5'-nucleotidase: JNG87_01460; 5'/3'-nucleotidase: surE.
* Deoxyuridine => dUMP. ATP + Deoxyuridine <=> ADP + dUMP (R02099, EC 2.7.1.21). Catalysed by thymidine kinase: JNG87_05145.
* dCMP => Deoxycytidine. dCMP + H2O <=> Deoxycytidine + Orthophosphate (R01664, EC 3.1.3.5). Catalysed by 5'-nucleotidase: JNG87_01460; 5'/3'-nucleotidase: surE.
* dCMP <=> dCDP. ATP + dCMP <=> ADP + dCDP (R01665, EC 2.7.4.25). Catalysed by CMP/dCMP kinase: JNG87_06050.
* dTMP => Thymidine. dTMP + H2O <=> Thymidine + Orthophosphate (R01569, EC 3.1.3.5). Catalysed by 5'-nucleotidase: JNG87_01460; 5'/3'-nucleotidase: surE.
* Thymidine => dTMP. ATP + Thymidine <=> ADP + dTMP (R01567, EC 2.7.1.21). Catalysed by thymidine kinase: JNG87_05145.
* dTTP => dTMP. dTTP + H2O <=> dTMP + Diphosphate (R11323, EC 3.6.1.-). Catalysed by nucleoside triphosphate pyrophosphatase: maf (JNG87_05220).
* Adenosine <=> Adenine. Adenosine + Orthophosphate <=> Adenine + alpha-D-Ribose 1-phosphate (R01561, EC 2.4.2.1). Catalysed by purine-nucleoside phosphorylase: JNG87_02025; purine-nucleoside phosphorylase: deoD.
* Xanthosine 5'-phosphate => Xanthosine. Xanthosine 5'-phosphate + H2O <=> Xanthosine + Orthophosphate (R02719, EC 3.1.3.5). Catalysed by 5'-nucleotidase: JNG87_01460; 5'/3'-nucleotidase: surE.
* Xanthosine <=> Xanthine. Xanthosine + Orthophosphate <=> Xanthine + alpha-D-Ribose 1-phosphate (R02297, EC 2.4.2.1). Catalysed by purine-nucleoside phosphorylase: JNG87_02025; purine-nucleoside phosphorylase: deoD.
* UTP => UMP. UTP + H2O <=> UMP + Diphosphate (R00662, EC 3.6.1.-). Catalysed by nucleoside triphosphate pyrophosphatase: maf.
* CTP => CMP. CTP + H2O <=> CMP + Diphosphate (R00515, EC 3.6.1.-). Catalysed by nucleoside triphosphate pyrophosphatase: maf.
* XTP => Xanthosine 5'-phosphate. XTP + H2O <=> Xanthosine 5'-phosphate + Diphosphate (R02720, EC 3.6.1.66). Catalysed by XTP/dITP diphosphohydrolase: rdgB (JNG87_11220).
* dIDP <=> dITP. ATP + dIDP <=> ADP + dITP (R03530, EC 2.7.4.6). Catalysed by nucleoside-diphosphate kinase: JNG87_06920.
* dITP => 2'-Deoxyinosine 5'-phosphate. dITP + H2O <=> 2'-Deoxyinosine 5'-phosphate + Diphosphate (R03531, EC 3.6.1.66). Catalysed by XTP/dITP diphosphohydrolase: rdgB.
* 2'-Deoxyinosine 5'-phosphate => Deoxyinosine. 2'-Deoxyinosine 5'-phosphate + H2O <=> Deoxyinosine + Orthophosphate (R12958, EC 3.1.3.5). Catalysed by 5'-nucleotidase: JNG87_01460; 5'/3'-nucleotidase: surE.
* Deoxyinosine <=> Hypoxanthine. Deoxyinosine + Orthophosphate <=> Hypoxanthine + 2-Deoxy-D-ribose 1-phosphate (R02748, EC 2.4.2.1). Catalysed by purine-nucleoside phosphorylase: JNG87_02025; purine-nucleoside phosphorylase: deoD.
* IDP <=> ITP. ATP + IDP <=> ADP + ITP (R00722, EC 2.7.4.6). Catalysed by nucleoside-diphosphate kinase: JNG87_06920.
* dAMP => Deoxyadenosine. dAMP + H2O <=> Deoxyadenosine + Orthophosphate (R02088, EC 3.1.3.5). Catalysed by 5'-nucleotidase: JNG87_01460; 5'/3'-nucleotidase: surE.
* Deoxyadenosine => Deoxyinosine. Deoxyadenosine + H2O <=> Deoxyinosine + Ammonia (R02556, EC 3.5.4.4). Catalysed by adenosine deaminase CECR1: JNG87_15250.
* Deoxyadenosine <=> Adenine. Deoxyadenosine + Orthophosphate <=> Adenine + 2-Deoxy-D-ribose 1-phosphate (R02557, EC 2.4.2.1). Catalysed by purine-nucleoside phosphorylase: JNG87_02025; purine-nucleoside phosphorylase: deoD.

Modules complete in this genome
* Adenine ribonucleotide biosynthesis, IMP => ADP,ATP (M00049)
* Guanine ribonucleotide biosynthesis, IMP => GDP,GTP (M00050)
